Path2Models BMID000000141138: Phenylalanine metabolism
Organism: Haloquadratum walsbyi (strain DSM 16790 / HBSQ001)
10 reactions and 20 genes.
The model assigns no subsystems; reactions are grouped by the KEGG pathway of their KEGG reaction, so a group may be only a fragment of its pathway. Arrows are two-way because the pipeline did not curate directions.

1. L-Phenylalanine:2-oxoglutarate aminotransferase, EC 2.6.1.1, 2.6.1.24, 2.6.1.42, 2.6.1.5, 2.6.1.57, 2.6.1.58, 2.6.1.60, 2.6.1.7, 2.6.1.9
   2-oxoglutarate + L-phenylalanine ⇌ keto-phenylpyruvate + L-glutamate  (intracellular)
   Genes: hisC or HQ_RS03260 or HQ_RS08325 or MetaCyc_GJSR_253_MONOMER or MetaCyc_GJSR_672_MONOMER or MetaCyc_GJSR_872_MONOMER or MetaCyc_GJSR_1730_MONOMER

2. L-phenylalanine:NAD+ oxidoreductase (deaminating), EC 1.4.1.20, 1.4.1.9
   H2O + NAD(+) + L-phenylalanine ⇌ H(+) + NADH(2-) + NH4(+) + keto-phenylpyruvate  (intracellular)
   Genes: HQ_RS03260 or HQ_RS08325 or hisC

3. trans-cinnamate,NADH:oxygen oxidoreductase (2,3-hydroxylating), EC 1.14.12.19
   H(+) + NADH(2-) + dioxygen + (2E)-3-phenylprop-2-enoate ⇌ (2E)-3-(cis-5,6-dihydroxycyclohexa-1,3-dien-1-yl)prop-2-enoate + NAD(+)  (intracellular)
   Genes: HQ_RS00640 or HQ_RS11875

4. 3-phenylpropanoate,NADH:oxygen oxidoreductase (2,3-hydroxylating), EC 1.14.12.19
   H(+) + NADH(2-) + 3-phenylpropionate + dioxygen ⇌ 3-(cis-5,6-dihydroxycyclohexa-1,3-dienyl)propanoate + NAD(+)  (intracellular)
   Genes: HQ_RS00640 or HQ_RS11875

5. (S)-3-hydroxyacyl-CoA:NAD+ oxidoreductase, EC 1.1.1.157, 1.1.1.35
   H(+) + NADH(2-) + 3-oxoadipyl-CoA(5-) ⇌ 3-hydroxyadipyl-CoA + NAD(+)  (intracellular)
   Genes: HQ_RS06695 or MetaCyc_GJSR_1390_MONOMER

6. acetaldehyde:NAD+ oxidoreductase (CoA-acetylating), EC 1.2.1.10
   H(+) + NADH(2-) + acetyl-CoA(4-) ⇌ CoA + acetaldehyde + NAD(+)  (intracellular)
   Genes: MetaCyc_GJSR_443_MONOMER or MetaCyc_GJSR_1045_MONOMER

7. Phenylethylalcohol:NAD+ oxidoreductase, EC 1.1.1.1, 1.1.1.90
   H(+) + NADH(2-) + phenylacetaldehyde ⇌ 2-phenylethanol + NAD(+)  (intracellular)
   Genes: MetaCyc_GJSR_138_MONOMER or MetaCyc_GJSR_780_MONOMER or MetaCyc_GJSR_1459_MONOMER or MetaCyc_GJSR_2785_MONOMER

8. L-Phenylalanine:oxygen oxidoreductase (deaminating), EC 1.4.3.2
   H2O + dioxygen + L-phenylalanine ⇌ NH4(+) + keto-phenylpyruvate + hydrogen peroxide  (intracellular)
   Genes: HQ_RS03260 or HQ_RS08325 or hisC

9. L-phenylalanine:pyruvate aminotransferase, EC 2.6.1.58
   pyruvate + L-phenylalanine ⇌ keto-phenylpyruvate + L-alanine zwitterion  (intracellular)
   Genes: HQ_RS03260 or HQ_RS08325 or hisC

10. Succinyl-CoA:acetyl-CoA C-acyltransferase, EC 2.3.1.-, 2.3.1.16, 2.3.1.174
   CoA + 3-oxoadipyl-CoA(5-) ⇌ acetyl-CoA(4-) + succinyl-CoA(5-)  (intracellular)
   Genes: HQ_RS03030 or HQ_RS05065 or HQ_RS06720

Genes: hisC, HQ_RS03260, HQ_RS08325, MetaCyc_GJSR_253_MONOMER, MetaCyc_GJSR_672_MONOMER, MetaCyc_GJSR_872_MONOMER, MetaCyc_GJSR_1730_MONOMER, HQ_RS00640, HQ_RS11875, HQ_RS06695, MetaCyc_GJSR_1390_MONOMER, HQ_RS03030, HQ_RS05065, HQ_RS06720, MetaCyc_GJSR_443_MONOMER, MetaCyc_GJSR_1045_MONOMER, MetaCyc_GJSR_138_MONOMER, MetaCyc_GJSR_780_MONOMER, MetaCyc_GJSR_1459_MONOMER, MetaCyc_GJSR_2785_MONOMER